Valine, leucine and isoleucine degradation in Pseudomonas citronellolis
Subsystem of Pseudomonas_citronellolis_P3B5_SEED_model (roschlec/phdproject), a genome-scale metabolic model of Pseudomonas citronellolis. It holds 24 reactions and 47 genes.
The model file names no subsystems; reactions are grouped by the subsystem or pathway that their identifiers have in BiGG, VMH, KEGG or MetaCyc, so a group may be only a fragment of its pathway.

reaction | equation | compartment | EC | gene rule | PMID
rxn02933_c0: (2S,3S)-3-hydroxy-2-methylbutanoyl-CoA:NAD+ oxidoreductase | NAD + 2-methyl-3-hydroxy-butyryl-CoA <=> NADH + H+ + 2-Methylacetoacetyl-CoA | cytosol_0 | 1.1.1.178, 1.1.1.35 | ((fig|53408.12.peg.357 or fig|53408.12.peg.1923 or fig|53408.12.peg.6159 or fig|53408.12.peg.3866 or fig|53408.12.peg.2879 or fig|53408.12.peg.67 or fig|53408.12.peg.3027 or fig|53408.12.peg.62 or fig|53408.12.peg.4229) and (fig|53408.12.peg.3866 or fig|53408.12.peg.3909)) or (fig|53408.12.peg.4229 or fig|53408.12.peg.6159 or fig|53408.12.peg.3866 or fig|53408.12.peg.357 or fig|53408.12.peg.1923 or fig|53408.12.peg.2879 or fig|53408.12.peg.67 or fig|53408.12.peg.62 or fig|53408.12.peg.3027) | -
rxn00676_c0: acetyl CoA propanoyl CoA 2 C acetyltransferase | Acetyl-CoA + Propionyl-CoA <=> CoA + 2-Methylacetoacetyl-CoA | cytosol_0 | 2.3.1.16, 2.3.1.9 | fig|53408.12.peg.3882 or fig|53408.12.peg.4228 or fig|53408.12.peg.5382 or fig|53408.12.peg.1924 or fig|53408.12.peg.3867 or fig|53408.12.peg.4238 or fig|53408.12.peg.2545 or fig|53408.12.peg.5514 or fig|53408.12.peg.4276 | -
rxn01925_c0: 2 methylpropanoyl CoA enzyme N6 dihydrolipoyllysine S 2 methylpropanoyltransferase | Dihydrolipoamide + Isobutyryl-CoA <=> CoA + S-(2-Methylpropionyl)-dihydrolipoamide | cytosol_0 | 2.3.1.168 | fig|53408.12.peg.3618 | -
rxn07431_c0: rxn07431 | Lipoamide + 2-Methyl-1-hydroxypropyl-TPP <=> TPP + S-(2-Methylpropionyl)-dihydrolipoamide | cytosol_0 | 1.2.4.4 | fig|53408.12.peg.3617 and fig|53408.12.peg.3616 | -
rxn07434_c0: rxn07434 | TPP + H+ + 3MOP => CO2 + 2-Methyl-1-hydroxybutyl-TPP | cytosol_0 | 1.2.4.4 | fig|53408.12.peg.3616 and fig|53408.12.peg.3617 | -
rxn07435_c0: rxn07435 | Lipoamide + 2-Methyl-1-hydroxybutyl-TPP <=> TPP + S-(2-Methylbutanoyl)-dihydrolipoamide-E | cytosol_0 | 1.2.4.4 | fig|53408.12.peg.3616 and fig|53408.12.peg.3617 | -
rxn07433_c0: rxn07433 | Lipoamide + 3-Methyl-1-hydroxybutyl-TPP <=> TPP + S-(3-Methylbutanoyl)-dihydrolipoamide-E | cytosol_0 | 1.2.4.4 | fig|53408.12.peg.3616 and fig|53408.12.peg.3617 | -
rxn07430_c0: rxn07430 | TPP + H+ + 3-Methyl-2-oxobutanoate => CO2 + 2-Methyl-1-hydroxypropyl-TPP | cytosol_0 | 1.2.4.4 | fig|53408.12.peg.3617 and fig|53408.12.peg.3616 | -
rxn07432_c0: rxn07432 | TPP + H+ + 4MOP => CO2 + 3-Methyl-1-hydroxybutyl-TPP | cytosol_0 | 1.2.4.4 | fig|53408.12.peg.3617 and fig|53408.12.peg.3616 | -
rxn06586_c0: 3 methylbutanoyl CoA enzyme N6 dihydrolipoyllysine S 3 methylbutanoyltransferase | Dihydrolipoamide + Isovaleryl-CoA <=> CoA + S-(3-Methylbutanoyl)-dihydrolipoamide-E | cytosol_0 | 2.3.1.168 | fig|53408.12.peg.3618 | -
rxn06335_c0: S 2 methylbutanoyl CoA enzyme N6 dihydrolipoyllysine S 2 methylbutanoyltransferase | Dihydrolipoamide + 2-Methylbutyryl-CoA <=> CoA + S-(2-Methylbutanoyl)-dihydrolipoamide-E | cytosol_0 | 2.3.1.168 | fig|53408.12.peg.3618 | -
rxn01504_c0: S 3 Hydroxy 3 methylglutaryl CoA hydro lyase trans 3 methylglutaconyl CoA forming | HMG-CoA <=> H2O + 3-Methylglutaconyl-CoA | cytosol_0 | 4.2.1.18 | fig|53408.12.peg.3524 or fig|53408.12.peg.3524 | -
rxn02889_c0: 3-Methylcrotonoyl-CoA:carbon-dioxide ligase (ADP-forming) | ATP + H2CO3 + Dimethylacryloyl-CoA <=> ADP + Phosphate + H+ + 3-Methylglutaconyl-CoA | cytosol_0 | 6.4.1.4 | (fig|53408.12.peg.2009 or fig|53408.12.peg.3525) or (unknown gene and (fig|53408.12.peg.2012 or fig|53408.12.peg.3523)) | -
rxn01575_c0: L-Isoleucine:2-oxoglutarate aminotransferase | 2-Oxoglutarate + L-Isoleucine <=> L-Glutamate + 3MOP | cytosol_0 | 2.6.1.42 | fig|53408.12.peg.5742 | -
rxn00903_c0: L-Valine:2-oxoglutarate aminotransferase | 2-Oxoglutarate + L-Valine <=> L-Glutamate + 3-Methyl-2-oxobutanoate | cytosol_0 | 2.6.1.42, 2.6.1.6 | fig|53408.12.peg.5742 | -
rxn00806_c0: L-Leucine:2-oxoglutarate aminotransferase | 2-Oxoglutarate + L-Leucine <=> L-Glutamate + 4MOP | cytosol_0 | 2.6.1.42, 2.6.1.6, 2.6.1.67 | fig|53408.12.peg.5742 | -
rxn00804_c0: L-leucine:NAD+ oxidoreductase(deaminating) | H2O + NAD + L-Leucine <=> NADH + NH3 + H+ + 4MOP | cytosol_0 | 1.4.1.9 | fig|53408.12.peg.5073 | -
rxn01045_c0: L-Valine:NAD+ oxidoreductase(deaminating) | H2O + NAD + L-Valine <=> NADH + NH3 + H+ + 3-Methyl-2-oxobutanoate | cytosol_0 | 1.4.1.-, 1.4.1.23, 1.4.1.9 | fig|53408.12.peg.5073 | -
rxn02949_c0: (S)-3-Hydroxyisobutyryl-CoA hydro-lyase | H2O + Methacrylyl-CoA <=> (S)-3-Hydroxyisobutyryl-CoA | cytosol_0 | 4.2.1.17 | (fig|53408.12.peg.3909 or fig|53408.12.peg.2290) or (fig|53408.12.peg.2250 or fig|53408.12.peg.67 or fig|53408.12.peg.4263 or fig|53408.12.peg.4222 or fig|53408.12.peg.4932 or fig|53408.12.peg.1923 or fig|53408.12.peg.357 or fig|53408.12.peg.5084 or fig|53408.12.peg.225 or fig|53408.12.peg.2222 or fig|53408.12.peg.5271) | -
rxn03433_c0: (S)-3-Hydroxyisobutyryl-CoA hydrolase | H2O + (S)-3-Hydroxyisobutyryl-CoA => CoA + H+ + 3-Hydroxyisobutyrate | cytosol_0 | 3.1.2.4 | fig|53408.12.peg.3910 or fig|53408.12.peg.3910 | -
rxn02934_c0: (2S,3S)-3-Hydroxy-2-methylbutanoyl-CoA hydro-liase | 2-methyl-3-hydroxy-butyryl-CoA <=> H2O + Tiglyl-CoA | cytosol_0 | 4.2.1.17 | (fig|53408.12.peg.2250 or fig|53408.12.peg.67 or fig|53408.12.peg.4263 or fig|53408.12.peg.4222 or fig|53408.12.peg.4932 or fig|53408.12.peg.357 or fig|53408.12.peg.1923 or fig|53408.12.peg.5084 or fig|53408.12.peg.2222 or fig|53408.12.peg.225 or fig|53408.12.peg.5271) or (fig|53408.12.peg.3866 or fig|53408.12.peg.3909) | -
rxn01996_c0: Methylmalonyl CoA epimerase | L-methylmalonyl-CoA <=> D-methylmalonyl-CoA | cytosol_0 | 5.1.99.1 | fig|53408.12.peg.2570 | -
rxn02866_c0: 3-Methylbutanoyl-CoA:(acceptor) 2,3-oxidoreductase | FADH2 + Dimethylacryloyl-CoA => FAD + H+ + Isovaleryl-CoA | cytosol_0 | 1.3.8.4, 1.3.99.10, 1.3.99.3 | (fig|53408.12.peg.2446 or fig|53408.12.peg.3522) or fig|53408.12.peg.3623 | -
rxn02925_c0: L-Alanine:3-oxopropanoate aminotransferase | L-Alanine + 3-Oxo-2-methylpropanoate <=> Pyruvate + L-3-Amino-isobutyrate | cytosol_0 | 2.6.1.18 | fig|53408.12.peg.5960 or fig|53408.12.peg.6135 or fig|53408.12.peg.127 or fig|53408.12.peg.218 | -

Genes: fig|53408.12.peg.3617, fig|53408.12.peg.3616, fig|53408.12.peg.3910, fig|53408.12.peg.357, fig|53408.12.peg.1923, fig|53408.12.peg.6159, fig|53408.12.peg.3866, fig|53408.12.peg.2879, fig|53408.12.peg.67, fig|53408.12.peg.3027, fig|53408.12.peg.62, fig|53408.12.peg.4229, fig|53408.12.peg.3909, fig|53408.12.peg.3618, fig|53408.12.peg.3524, fig|53408.12.peg.5742, fig|53408.12.peg.5073, fig|53408.12.peg.2290, fig|53408.12.peg.2250, fig|53408.12.peg.4263, fig|53408.12.peg.4222, fig|53408.12.peg.4932, fig|53408.12.peg.5084, fig|53408.12.peg.225, fig|53408.12.peg.2222, fig|53408.12.peg.5271, fig|53408.12.peg.2570, fig|53408.12.peg.2446, fig|53408.12.peg.3522, fig|53408.12.peg.3623, fig|53408.12.peg.5960, fig|53408.12.peg.6135, fig|53408.12.peg.127, fig|53408.12.peg.218, fig|53408.12.peg.2009, fig|53408.12.peg.3525, fig|53408.12.peg.2012, fig|53408.12.peg.3523, fig|53408.12.peg.3882, fig|53408.12.peg.4228, fig|53408.12.peg.5382, fig|53408.12.peg.1924, fig|53408.12.peg.3867, fig|53408.12.peg.4238, fig|53408.12.peg.2545, fig|53408.12.peg.5514, fig|53408.12.peg.4276